One subsystem of iMF721 4 April 2014 (combogenomics/SyntheticMicrobialLoop), a genome-scale metabolic model of an organism or community that the file does not name: 10 reactions and 10 genes.
The model file names no subsystems; reactions are grouped by the subsystem or pathway that their identifiers have in BiGG, VMH, KEGG or MetaCyc, so a group may be only a fragment of its pathway.

- H2O + Glycerophosphoethanolamine <=> Glycerol-3-phosphate + Aminoethanol in the cytosol. sn-Glycero-3-phosphoethanolamine glycerophosphohydrolase (EC 3.1.4.46), encoded by (PSHAa2483) or (PSHAa2187).
- NAD + Glycerol-3-phosphate <=> NADH + H+ + Glycerone-phosphate in the cytosol. sn-Glycerol-3-phosphate:NAD+ 2-oxidoreductase (EC 1.1.1.8), encoded by PSHAa0370.
- FAD + Glycerol-3-phosphate <=> Glycerone-phosphate + FADH2 in the cytosol. sn-Glycerol-3-phosphate:(acceptor) 2-oxidoreductase (EC 1.1.99.5), encoded by PSHAa0189.
- NADP + Glycerol-3-phosphate <=> NADPH + H+ + Glycerone-phosphate in the cytosol. sn-Glycerol-3-phosphate:NADP+ 2-oxidoreductase (EC 1.1.1.94), encoded by PSHAa0370.
- H2O + Glycerophosphocholine <=> Glycerol-3-phosphate + Choline in the cytosol. sn-Glycero-3-phosphocholine glycerophosphohydrolase (EC 3.1.4.46), encoded by (PSHAa2483) or (PSHAa2187).
- Glycerol-3-phosphate + CDP-diacylglycerol <=> CMP + Phosphatidylglycerophosphate in the cytosol. CDPdiacylglycerol:sn-glycerol-3-phosphate 3-phosphatidyltransferase (EC 2.7.8.5), encoded by PSHAb0226 and PSHAa1914.
- H2O + Phosphatidylglycerophosphate <=> Phosphate + H+ + Phosphatidylglycerol in the cytosol. from Phosphatidylglycerophosphate to Phosphatidylglycerol (EC 3.1.3.27), encoded by PSHAa2368.
- H+ + ps_BS <=> CO2 + Phosphatidylethanolamine in the cytosol. Phospatidylserine to Phosphatidylethanolamine (EC 4.1.1.65), encoded by PSHAa0486.
- H2O + Phosphatidylethanolamine <=> Carboxylic acid + L-1-Lysophosphatidylethanolamine + H+ in the cytosol. cpd11456 to  2-Acyl-sn-glycero-3-phosphoethanolamine (cpd03557) (EC 3.1.1.32), encoded by PSHAa0175.
- CTP + 1,2-diacyl-sn-glycerol 3-phosphate <=> PPi + CDP-diacylglycerol in the cytosol. 1,2-Diacyl-sn-glycerol-3-phosphate to CDP-1,2-diacylglycerol (EC 2.7.7.41), encoded by PSHAa2031.

Genes: PSHAa2483, PSHAa2187, PSHAa0370, PSHAa0189, PSHAa0486, PSHAa0175, PSHAa2031, PSHAb0226, PSHAa1914, PSHAa2368

Subsystem: Glycerophospholipid metabolism